filtered-Reactions.tbl (DriesClose/Validation-PaRMMoSaHN): stearate biosynthesis III (fungi)
Organism: an organism or community that the file does not name
28 reactions and 4 genes.

reaction | equation | compartment | EC | gene rule | PMID
Butyryl-[acyl-carrier protein]:malonyl-CoA C-acyltransferase(decarboxylating, oxoacyl- and enoyl-reducing) | H+ + NADH + But-2-enoyl-[acyl-carrier protein] => NAD + Butyryl-ACP | cytosol | 2.3.1.86 | OCPOBL_03320 or OCPOBL_08960 | -
butyryl-[acyl-carrier protein]:malonyl-[acyl-carrier-protein] C-acyltransferase (decarboxylating) | H+ + Butyryl-ACP + Malonyl-acyl-carrierprotein- => CO2 + 3-Oxohexanoyl-[acp] + ACP | cytosol | 2.3.1.179, 2.3.1.41 | OCPOBL_03320 or OCPOBL_03330 or OCPOBL_08960 or OCPOBL_12785 | -
(3R)-3-Hydroxyhexanoyl-[acyl-carrier-protein]:NADP+ oxidoreductase | NADP + D-3-Hydroxyhexanoyl-[acp] <=> H+ + NADPH + 3-Oxohexanoyl-[acp] | cytosol | 2.3.1.86 | OCPOBL_03320 or OCPOBL_08960 | -
acetyl-CoA:[acyl-carrier-protein] S-acetyltransferase | Acetyl-CoA + ACP <=> CoA + Acetyl-ACP | cytosol | 2.3.1.180 | OCPOBL_03320 or OCPOBL_08960 or OCPOBL_12785 | -
Acyl-[acyl-carrier-protein]:malonyl-[acyl-carrier-protein] C-acyltransferase (decarboxylating) | H+ + Malonyl-acyl-carrierprotein- + Acetyl-ACP => CO2 + Acetoacetyl-ACP + ACP | cytosol | 2.3.1.179, 2.3.1.41 | OCPOBL_03320 or OCPOBL_03330 or OCPOBL_08960 or OCPOBL_12785 | -
(3R)-3-Hydroxybutanoyl-[acyl-carrier protein]:NADP+ oxidoreductase | NADP + (R)-3-Hydroxybutanoyl-[acyl-carrier protein] <=> H+ + NADPH + Acetoacetyl-ACP | cytosol | 2.3.1.86 | OCPOBL_03320 or OCPOBL_08960 | -
Malonyl-CoA:[acyl-carrier-protein] S-malonyltransferase | Malonyl-CoA + ACP => CoA + Malonyl-acyl-carrierprotein- | cytosol | 2.3.1.39 | OCPOBL_03320 or OCPOBL_08960 | -
Octanoyl-[acyl-carrier protein]:malonyl-[acyl-carrier-protein] C-acyltransferase (decarboxylating) | H+ + Octanoyl-ACP + Malonyl-acyl-carrierprotein- => CO2 + 3-oxodecanoyl-acp + ACP | cytosol | 2.3.1.179, 2.3.1.41 | OCPOBL_03320 or OCPOBL_03330 or OCPOBL_08960 or OCPOBL_12785 | -
(3R)-3-Hydroxydecanoyl-[acyl-carrier-protein]:NADP+ oxidoreductase | H+ + NADPH + 3-oxodecanoyl-acp => NADP + (R)-3-Hydroxydecanoyl-[acyl-carrier protein] | cytosol | 2.3.1.86 | OCPOBL_03320 or OCPOBL_08960 | -
(3R)-3-Hydroxybutanoyl-[acyl-carrier-protein] hydro-lyase | (R)-3-Hydroxydecanoyl-[acyl-carrier protein] <=> H2O + (2E)-Decenoyl-[acp] | cytosol | 2.3.1.86 | OCPOBL_03320 or OCPOBL_08960 | -
Decanoyl-[acyl-carrier protein]:malonyl-CoA C-acyltransferase(decarboxylating, oxoacyl- and enoyl-reducing) | H+ + NADH + (2E)-Decenoyl-[acp] => NAD + Decanoyl-ACP | cytosol | 2.3.1.86 | OCPOBL_03320 or OCPOBL_08960 | -
Decanoyl-[acyl-carrier protein]:malonyl-[acyl-carrier-protein] C-acyltransferase (decarboxylating) | H+ + Decanoyl-ACP + Malonyl-acyl-carrierprotein- => CO2 + 3-oxododecanoyl-acp + ACP | cytosol | 2.3.1.179, 2.3.1.41 | OCPOBL_03320 or OCPOBL_03330 or OCPOBL_08960 or OCPOBL_12785 | -
(3R)-3-Hydroxydodecanoyl-[acyl-carrier-protein]:NADP+ oxidoreductase | NADP + D-3-Hydroxydodecanoyl-[acp] <=> H+ + NADPH + 3-oxododecanoyl-acp | cytosol | 2.3.1.86 | OCPOBL_03320 or OCPOBL_08960 | -
Tetradecanoyl-[acyl-carrier protein]:malonyl-[acyl-carrier-protein] C-acyltransferase (decarboxylating) | H+ + Myristoyl-ACP + Malonyl-acyl-carrierprotein- => CO2 + 3-oxohexadecanoyl-acp + ACP | cytosol | 2.3.1.179, 2.3.1.41 | OCPOBL_03320 or OCPOBL_03330 or OCPOBL_08960 or OCPOBL_12785 | -
(3R)-3-Hydroxypalmitoyl-[acyl-carrier-protein]:NADP+ oxidoreductase | NADP + R-3-hydroxypalmitoyl-acyl-carrierprotein- <=> H+ + NADPH + 3-oxohexadecanoyl-acp | cytosol | 2.3.1.86 | OCPOBL_03320 or OCPOBL_08960 | -
dodecanoyl-[acyl-carrier-protein]:malonyl-[acyl-carrier-protein] C-acyltransferase (decarboxylating) | H+ + Dodecanoyl-ACP + Malonyl-acyl-carrierprotein- => CO2 + 3-oxotetradecanoyl-acp + ACP | cytosol | 2.3.1.179, 2.3.1.41 | OCPOBL_03320 or OCPOBL_03330 or OCPOBL_08960 or OCPOBL_12785 | -
(3R)-3-Hydroxytetradecanoyl-[acyl-carrier-protein]:NADP+ oxidoreductase | NADP + HMA <=> H+ + NADPH + 3-oxotetradecanoyl-acp | cytosol | 2.3.1.86 | OCPOBL_03320 or OCPOBL_08960 | -
hexanoyl-[acyl-carrier protein]:malonyl-[acyl-carrier-protein] C-acyltransferase (decarboxylating) | H+ + Hexanoyl-ACP + Malonyl-acyl-carrierprotein- => CO2 + 3-oxooctanoyl-acp + ACP | cytosol | 2.3.1.179, 2.3.1.41 | OCPOBL_03320 or OCPOBL_03330 or OCPOBL_08960 or OCPOBL_12785 | -
(3R)-3-Hydroxyoctanoyl-[acyl-carrier-protein]:NADP+ oxidoreductase | NADP + (R)-3-Hydroxyoctanoyl-[acyl-carrier protein] <=> H+ + NADPH + 3-oxooctanoyl-acp | cytosol | 2.3.1.86 | OCPOBL_03320 or OCPOBL_08960 | -
Dodecanoyl-[acyl-carrier protein]:malonyl-CoA C-acyltransferase(decarboxylating, oxoacyl- and enoyl-reducing) | H+ + NADH + (2E)-Dodecenoyl-[acp] => NAD + Dodecanoyl-ACP | cytosol | 2.3.1.86 | OCPOBL_03320 or OCPOBL_08960 | -
(3R)-3-Hydroxybutanoyl-[acyl-carrier-protein] hydro-lyase | D-3-Hydroxyhexanoyl-[acp] <=> H2O + (2E)-Hexenoyl-[acp] | cytosol | 2.3.1.86 | OCPOBL_03320 or OCPOBL_08960 | -
Hexanoyl-[acyl-carrier protein]:malonyl-CoA C-acyltransferase(decarboxylating, oxoacyl- and enoyl-reducing) | H+ + NADH + (2E)-Hexenoyl-[acp] => NAD + Hexanoyl-ACP | cytosol | 2.3.1.86 | OCPOBL_03320 or OCPOBL_08960 | -
(3R)-3-Hydroxypalmitoyl-[acyl-carrier-protein] hydro-lyase | R-3-hydroxypalmitoyl-acyl-carrierprotein- <=> H2O + (2E)-Hexadecenoyl-[acp] | cytosol | 2.3.1.86 | OCPOBL_03320 or OCPOBL_08960 | -
Hexadecanoyl-[acyl-carrier protein]:malonyl-CoA C-acyltransferase(decarboxylating, oxoacyl- and enoyl-reducing) | H+ + NADH + (2E)-Hexadecenoyl-[acp] => NAD + hexadecanoyl-acp | cytosol | 2.3.1.86 | OCPOBL_03320 or OCPOBL_08960 | -
(3R)-3-Hydroxybutanoyl-[acyl-carrier-protein] hydro-lyase | (R)-3-Hydroxyoctanoyl-[acyl-carrier protein] => H2O + (2E)-Octenoyl-[acp] | cytosol | 2.3.1.86 | OCPOBL_03320 or OCPOBL_08960 | -
Octanoyl-[acyl-carrier protein]:malonyl-CoA C-acyltransferase(decarboxylating, oxoacyl- and enoyl-reducing) | H+ + NADH + (2E)-Octenoyl-[acp] => NAD + Octanoyl-ACP | cytosol | 2.3.1.86 | OCPOBL_03320 or OCPOBL_08960 | -
(3R)-3-Hydroxypalmitoyl-[acyl-carrier-protein] hydro-lyase | HMA <=> H2O + (2E)-Tetradecenoyl-[acp] | cytosol | 2.3.1.86 | OCPOBL_03320 or OCPOBL_08960 | -
Tetradecanoyl-[acyl-carrier protein]:malonyl-CoA C-acyltransferase(decarboxylating, oxoacyl- and enoyl-reducing) | H+ + NADH + (2E)-Tetradecenoyl-[acp] => NAD + Myristoyl-ACP | cytosol | 2.3.1.86 | OCPOBL_03320 or OCPOBL_08960 | -